A KEGG organism pathway
Organism: Shinella oryzae (Prokaryotes > Bacteria > Alphaproteobacteria > Shinella)
Derived from the reference map by orthology, which does not show that the pathway is active here.
Only part of this genome's gene assignments is listed here. (part 1 of 2)

[Reaction sequence 1 (genes listed for only part of it)]
1. Pyruvate <=> (S)-2-Acetolactate. (S)-2-Acetolactate + CO2 <=> 2 Pyruvate (R00226, EC 2.2.1.6). Catalysed by acetolactate synthase I/II/III large subunit: K6301_01030; acetolactate synthase I/III small subunit: ilvN (K6301_08920).
2. (S)-2-Acetolactate <=> 3-Hydroxy-3-methyl-2-oxobutanoic acid (R05071, EC 1.1.1.86). Catalysed by ketol-acid reductoisomerase: ilvC (K6301_08825).
3. 3-Hydroxy-3-methyl-2-oxobutanoic acid <=> (R)-2,3-Dihydroxy-3-methylbutanoate. (R)-2,3-Dihydroxy-3-methylbutanoate + NADP+ <=> 3-Hydroxy-3-methyl-2-oxobutanoic acid + NADPH + H+ (R04440, EC 1.1.1.86). Catalysed by ketol-acid reductoisomerase: ilvC.
* Alternative to steps 2-3: (S)-2-Acetolactate => (R)-2,3-Dihydroxy-3-methylbutanoate. (R)-2,3-Dihydroxy-3-methylbutanoate + NADP+ <=> (S)-2-Acetolactate + NADPH + H+ (R04439, EC 1.1.1.86). Catalysed by ketol-acid reductoisomerase: ilvC.
4. (R)-2,3-Dihydroxy-3-methylbutanoate <=> 3-Methyl-2-oxobutanoic acid. (R)-2,3-Dihydroxy-3-methylbutanoate <=> 3-Methyl-2-oxobutanoic acid + H2O (R04441, EC 4.2.1.9). Catalysed by dihydroxy-acid dehydratase: ilvD (K6301_11935).
5. 3-Methyl-2-oxobutanoic acid <=> L-Valine. Reaction R01214.
6. New starting compound: 2-Oxobutanoate <=> (S)-2-Aceto-2-hydroxybutanoate. Pyruvate + 2-Oxobutanoate <=> (S)-2-Aceto-2-hydroxybutanoate + CO2 (R08648, EC 2.2.1.6). Catalysed by acetolactate synthase I/II/III large subunit: K6301_01030; acetolactate synthase I/III small subunit: ilvN.
7. (S)-2-Aceto-2-hydroxybutanoate <=> (R)-3-Hydroxy-3-methyl-2-oxopentanoate (R05069, EC 1.1.1.86). Catalysed by ketol-acid reductoisomerase: ilvC.
8. (R)-3-Hydroxy-3-methyl-2-oxopentanoate <=> (R)-2,3-Dihydroxy-3-methylpentanoate. (R)-2,3-Dihydroxy-3-methylpentanoate + NADP+ <=> (R)-3-Hydroxy-3-methyl-2-oxopentanoate + NADPH + H+ (R05068, EC 1.1.1.86). Catalysed by ketol-acid reductoisomerase: ilvC.
9. (R)-2,3-Dihydroxy-3-methylpentanoate <=> (S)-3-Methyl-2-oxopentanoic acid. (R)-2,3-Dihydroxy-3-methylpentanoate <=> (S)-3-Methyl-2-oxopentanoic acid + H2O (R05070, EC 4.2.1.9). Catalysed by dihydroxy-acid dehydratase: ilvD.
10. (S)-3-Methyl-2-oxopentanoic acid <=> L-Isoleucine. Reaction R02199.

[Reaction sequence 2 (genes listed for only part of it)]
1. 5-Phospho-alpha-D-ribose 1-diphosphate <=> 1-(5-Phospho-D-ribosyl)-ATP. 1-(5-Phospho-D-ribosyl)-ATP + Diphosphate <=> ATP + 5-Phospho-alpha-D-ribose 1-diphosphate (R01071, EC 2.4.2.17). Catalysed by ATP phosphoribosyltransferase: hisG (K6301_02335).
2. 1-(5-Phospho-D-ribosyl)-ATP <=> Phosphoribosyl-AMP. Reaction R04035.
3. Phosphoribosyl-AMP <=> 5-(5-Phospho-D-ribosylaminoformimino)-1-(5-phosphoribosyl)-imidazole-4-carboxamide. Phosphoribosyl-AMP + H2O <=> 5-(5-Phospho-D-ribosylaminoformimino)-1-(5-phosphoribosyl)-imidazole-4-carboxamide (R04037, EC 3.5.4.19). Catalysed by phosphoribosyl-AMP cyclohydrolase: hisI (K6301_07480).
4. 5-(5-Phospho-D-ribosylaminoformimino)-1-(5-phosphoribosyl)-imidazole-4-carboxamide <=> N-(5'-Phospho-D-1'-ribulosylformimino)-5-amino-1-(5''-phospho-D-ribosyl)-4-imidazolecarboxamide (R04640, EC 5.3.1.16). Catalysed by phosphoribosylformimino-5-aminoimidazole carboxamide ribotide isomerase: hisA (K6301_15160).
5. N-(5'-Phospho-D-1'-ribulosylformimino)-5-amino-1-(5''-phospho-D-ribosyl)-4-imidazolecarboxamide <=> D-erythro-1-(Imidazol-4-yl)glycerol 3-phosphate. N-(5'-Phospho-D-1'-ribulosylformimino)-5-amino-1-(5''-phospho-D-ribosyl)-4-imidazolecarboxamide + L-Glutamine <=> D-erythro-1-(Imidazol-4-yl)glycerol 3-phosphate + 1-(5'-Phosphoribosyl)-5-amino-4-imidazolecarboxamide + L-Glutamate (R04558, EC 4.3.2.10). Catalysed by imidazole glycerol-phosphate synthase subunit HisF: hisF (K6301_15155); imidazole glycerol-phosphate synthase subunit HisH: hisH (K6301_15165).
6. D-erythro-1-(Imidazol-4-yl)glycerol 3-phosphate <=> 3-(Imidazol-4-yl)-2-oxopropyl phosphate. D-erythro-1-(Imidazol-4-yl)glycerol 3-phosphate <=> 3-(Imidazol-4-yl)-2-oxopropyl phosphate + H2O (R03457, EC 4.2.1.19). Catalysed by imidazoleglycerol-phosphate dehydratase: hisB (K6301_15175).
7. 3-(Imidazol-4-yl)-2-oxopropyl phosphate <=> L-Histidinol phosphate. Reaction R03243.
8. L-Histidinol phosphate <=> L-Histidinol. L-Histidinol phosphate + H2O <=> L-Histidinol + Orthophosphate (R03013, EC 3.1.3.15). Catalysed by histidinol-phosphatase: hisN (K6301_11880).
9. L-Histidinol <=> L-Histidinal. L-Histidinol + NAD+ <=> L-Histidinal + NADH + H+ (R03012, EC 1.1.1.23). Catalysed by histidinol dehydrogenase: hisD (K6301_01135).
10. L-Histidinal <=> L-Histidine. L-Histidinal + H2O + NAD+ <=> L-Histidine + NADH + H+ (R01163, EC 1.1.1.23). Catalysed by histidinol dehydrogenase: hisD.

[Reaction sequence 3]
1. Acetyl-CoA + Oxaloacetate <=> Citrate. Citrate + CoA <=> Acetyl-CoA + H2O + Oxaloacetate (R00351, EC 2.3.3.1). Catalysed by citrate synthase: gltA (K6301_06540).
2. Citrate <=> cis-Aconitate. Citrate <=> cis-Aconitate + H2O (R01325, EC 4.2.1.3). Catalysed by aconitate hydratase A / 2-methylisocitrate dehydratase: acnA (K6301_14255).
3. cis-Aconitate <=> Isocitrate. Isocitrate <=> cis-Aconitate + H2O (R01900, EC 4.2.1.3). Catalysed by aconitate hydratase A / 2-methylisocitrate dehydratase: acnA.
4. Isocitrate <=> Glyoxylate. Isocitrate <=> Succinate + Glyoxylate (R00479, EC 4.1.3.1). Catalysed by isocitrate/methylisocitrate lyase: aceA (K6301_01800).
5. Acetyl-CoA + Glyoxylate <=> (S)-Malate. (S)-Malate + CoA <=> Acetyl-CoA + H2O + Glyoxylate (R00472, EC 2.3.3.9). Catalysed by malate synthase: K6301_15220.
6. (S)-Malate <=> Oxaloacetate. (S)-Malate + NAD+ <=> Oxaloacetate + NADH + H+ (R00342, EC 1.1.1.37). Catalysed by malate dehydrogenase: mdh (K6301_13650).

[Reaction sequence 4]
1. D-Glucose 1-phosphate <=> ADP-glucose. ATP + D-Glucose 1-phosphate <=> Diphosphate + ADP-glucose (R00948, EC 2.7.7.27). Catalysed by glucose-1-phosphate adenylyltransferase: glgC (K6301_11970).
2. ADP-glucose <=> Amylose. ADP-glucose + Amylose <=> ADP + Amylose (R02421, EC 2.4.1.21). Catalysed by starch synthase: glgA (K6301_11975).
3. Amylose <=> Starch (R02110, EC 2.4.1.18). Catalysed by 1,4-alpha-glucan branching enzyme: glgB (K6301_11965).
4. Starch <=> Maltodextrin. Starch + n H2O <=> (n+1) Maltodextrin (R11261, EC 3.2.1.68). Catalysed by isoamylase: glgX (K6301_12650).
5. Maltodextrin <=> 1-alpha-D-[(1->4)-alpha-D-Glucosyl](n-1)-alpha-D-glucopyranoside (R01824, EC 5.4.99.15). Catalysed by (1->4)-alpha-D-glucan 1-alpha-D-glucosylmutase: treY (K6301_12665).
6. 1-alpha-D-[(1->4)-alpha-D-Glucosyl](n-1)-alpha-D-glucopyranoside <=> alpha,alpha-Trehalose. 1-alpha-D-[(1->4)-alpha-D-Glucosyl](n-1)-alpha-D-glucopyranoside + H2O <=> alpha,alpha-Trehalose + Maltodextrin (R11256, EC 3.2.1.141). Catalysed by maltooligosyltrehalose trehalohydrolase: treZ (K6301_12655), treZ (K6301_22310).

[Reaction sequence 5 (genes listed for only part of it)]
1. Phosphoenolpyruvate + D-Erythrose 4-phosphate <=> 2-Dehydro-3-deoxy-D-arabino-heptonate 7-phosphate. Reaction R01826.
2. 2-Dehydro-3-deoxy-D-arabino-heptonate 7-phosphate <=> 3-Dehydroquinate. 2-Dehydro-3-deoxy-D-arabino-heptonate 7-phosphate <=> 3-Dehydroquinate + Orthophosphate (R03083, EC 4.2.3.4). Catalysed by 3-dehydroquinate synthase: aroB (K6301_13195).
3. 3-Dehydroquinate <=> 3-Dehydroshikimate. 3-Dehydroquinate <=> 3-Dehydroshikimate + H2O (R03084, EC 4.2.1.10). Catalysed by 3-dehydroquinate dehydratase II: aroQ (K6301_05755).
4. 3-Dehydroshikimate <=> Shikimate. Reaction R02413.
5. Shikimate <=> Shikimate 3-phosphate. Reaction R02412.
6. Shikimate 3-phosphate <=> 5-O-(1-Carboxyvinyl)-3-phosphoshikimate. Phosphoenolpyruvate + Shikimate 3-phosphate <=> Orthophosphate + 5-O-(1-Carboxyvinyl)-3-phosphoshikimate (R03460, EC 2.5.1.19). Catalysed by 3-phosphoshikimate 1-carboxyvinyltransferase: aroA (K6301_01355).
7. 5-O-(1-Carboxyvinyl)-3-phosphoshikimate <=> Chorismate. 5-O-(1-Carboxyvinyl)-3-phosphoshikimate <=> Chorismate + Orthophosphate (R01714, EC 4.2.3.5). Catalysed by chorismate synthase: aroC (K6301_02760).

[Reaction sequence 6 (genes listed for only part of it)]
1. Chorismate <=> Anthranilate. Reaction R00985 or R00986.
2. Anthranilate <=> N-(5-Phospho-D-ribosyl)anthranilate. N-(5-Phospho-D-ribosyl)anthranilate + Diphosphate <=> Anthranilate + 5-Phospho-alpha-D-ribose 1-diphosphate (R01073, EC 2.4.2.18). Catalysed by anthranilate phosphoribosyltransferase: trpD (K6301_06570).
3. N-(5-Phospho-D-ribosyl)anthranilate <=> 1-(2-Carboxyphenylamino)-1-deoxy-D-ribulose 5-phosphate (R03509, EC 5.3.1.24). Catalysed by phosphoribosylanthranilate isomerase: K6301_15040.
4. 1-(2-Carboxyphenylamino)-1-deoxy-D-ribulose 5-phosphate <=> Indoleglycerol phosphate. 1-(2-Carboxyphenylamino)-1-deoxy-D-ribulose 5-phosphate <=> Indoleglycerol phosphate + CO2 + H2O (R03508, EC 4.1.1.48). Catalysed by indole-3-glycerol phosphate synthase: trpC (K6301_06565).
5. Indoleglycerol phosphate <=> L-Tryptophan. L-Serine + Indoleglycerol phosphate <=> L-Tryptophan + D-Glyceraldehyde 3-phosphate + H2O (R02722, EC 4.2.1.20). Catalysed by tryptophan synthase alpha chain: trpA (K6301_15050); tryptophan synthase beta chain: trpB (K6301_15045).

[Reaction sequence 7]
1. 3-Methyl-2-oxobutanoic acid + Acetyl-CoA <=> alpha-Isopropylmalate. alpha-Isopropylmalate + CoA <=> Acetyl-CoA + 3-Methyl-2-oxobutanoic acid + H2O (R01213, EC 2.3.3.13). Catalysed by 2-isopropylmalate synthase: cimA (K6301_04575), leuA (K6301_10375).
2. alpha-Isopropylmalate <=> (2R,3S)-3-Isopropylmalate. alpha-Isopropylmalate <=> 2-Isopropylmaleate + H2O (R03968, EC 4.2.1.33). Catalysed by 3-isopropylmalate/(R)-2-methylmalate dehydratase large subunit: leuC (K6301_13940); 3-isopropylmalate/(R)-2-methylmalate dehydratase small subunit: leuD (K6301_14745). Then: (2R,3S)-3-Isopropylmalate <=> 2-Isopropylmaleate + H2O (R04001, EC 4.2.1.33). Catalysed by 3-isopropylmalate/(R)-2-methylmalate dehydratase large subunit: leuC; 3-isopropylmalate/(R)-2-methylmalate dehydratase small subunit: leuD.
3. (2R,3S)-3-Isopropylmalate => 4-Methyl-2-oxopentanoate. (2R,3S)-3-Isopropylmalate + NAD+ <=> (2S)-2-Isopropyl-3-oxosuccinate + NADH + H+ (R04426, EC 1.1.1.85). Catalysed by 3-isopropylmalate dehydrogenase: leuB (K6301_14755). Then: 4-Methyl-2-oxopentanoate + CO2 <=> (2S)-2-Isopropyl-3-oxosuccinate (R01652). Non-enzymatic.

[Reaction sequence 8 (genes listed for only part of it)]
1. L-Glutamate <=> L-Glutamyl-tRNA(Glu). tRNA(Glu) + L-Glutamate + ATP <=> L-Glutamyl-tRNA(Glu) + Diphosphate + AMP (R05578, EC 6.1.1.17). Catalysed by glutamyl-tRNA synthetase: gltX (K6301_12270).
2. L-Glutamyl-tRNA(Glu) <=> (S)-4-Amino-5-oxopentanoate. Reaction R04109.
3. (S)-4-Amino-5-oxopentanoate <=> 5-Aminolevulinate. 5-Aminolevulinate <=> (S)-4-Amino-5-oxopentanoate (R02272, EC 5.4.3.8). Catalysed by glutamate-1-semialdehyde 2,1-aminomutase: K6301_18510.
4. 5-Aminolevulinate <=> Porphobilinogen. 2 5-Aminolevulinate <=> Porphobilinogen + 2 H2O (R00036, EC 4.2.1.24). Catalysed by porphobilinogen synthase: hemB (K6301_04980).
5. Porphobilinogen <=> Hydroxymethylbilane. 4 Porphobilinogen + H2O <=> Hydroxymethylbilane + 4 Ammonia (R00084, EC 2.5.1.61). Catalysed by hydroxymethylbilane synthase: hemC (K6301_13715).
6. Hydroxymethylbilane <=> Uroporphyrinogen III. Reaction R03165.
7. Uroporphyrinogen III <=> Coproporphyrinogen III. Uroporphyrinogen III <=> Coproporphyrinogen III + 4 CO2 (R03197, EC 4.1.1.37). Catalysed by uroporphyrinogen decarboxylase: hemE (K6301_14900).
8. Coproporphyrinogen III <=> Protoporphyrinogen IX. Coproporphyrinogen III + Oxygen <=> Protoporphyrinogen IX + 2 CO2 + 2 H2O (R03220, EC 1.3.3.3). Catalysed by coproporphyrinogen III oxidase: hemF (K6301_10280). Alternatively: Coproporphyrinogen III + 2 S-Adenosyl-L-methionine <=> Protoporphyrinogen IX + 2 CO2 + 2 L-Methionine + 2 5'-Deoxyadenosine (R06895, EC 1.3.98.3). Catalysed by oxygen-independent coproporphyrinogen III oxidase: hemN (K6301_08525).
9. Protoporphyrinogen IX => Protoporphyrin. Reaction R03222 or R09489 or R12605.
10. Protoporphyrin <=> Heme. Protoporphyrin + Fe2+ <=> Heme + 2 H+ (R00310, EC 4.98.1.1). Catalysed by protoporphyrin/coproporphyrin ferrochelatase: hemH (K6301_11815).

[Reaction sequence 9 (genes listed for only part of it)]
1. D-Glyceraldehyde 3-phosphate + Pyruvate <=> 1-Deoxy-D-xylulose 5-phosphate. Pyruvate + D-Glyceraldehyde 3-phosphate <=> 1-Deoxy-D-xylulose 5-phosphate + CO2 (R05636, EC 2.2.1.7). Catalysed by 1-deoxy-D-xylulose-5-phosphate synthase: dxs (K6301_02680).
2. 1-Deoxy-D-xylulose 5-phosphate <=> 2-C-Methyl-D-erythritol 4-phosphate. 2-C-Methyl-D-erythritol 4-phosphate + NADP+ <=> 1-Deoxy-D-xylulose 5-phosphate + NADPH + H+ (R05688, EC 1.1.1.267). Catalysed by 1-deoxy-D-xylulose-5-phosphate reductoisomerase: dxr (K6301_13125).
3. 2-C-Methyl-D-erythritol 4-phosphate <=> 4-(Cytidine 5'-diphospho)-2-C-methyl-D-erythritol. 2-C-Methyl-D-erythritol 4-phosphate + CTP <=> 4-(Cytidine 5'-diphospho)-2-C-methyl-D-erythritol + Diphosphate (R05633, EC 2.7.7.60). Catalysed by 2-C-methyl-D-erythritol 4-phosphate cytidylyltransferase / 2-C-methyl-D-erythritol 2,4-cyclodiphosphate synthase: K6301_07270.
4. 4-(Cytidine 5'-diphospho)-2-C-methyl-D-erythritol <=> 2-Phospho-4-(cytidine 5'-diphospho)-2-C-methyl-D-erythritol. 4-(Cytidine 5'-diphospho)-2-C-methyl-D-erythritol + ATP <=> 2-Phospho-4-(cytidine 5'-diphospho)-2-C-methyl-D-erythritol + ADP (R05634, EC 2.7.1.148). Catalysed by 4-diphosphocytidyl-2-C-methyl-D-erythritol kinase: K6301_02585.
5. 2-Phospho-4-(cytidine 5'-diphospho)-2-C-methyl-D-erythritol <=> 2-C-Methyl-D-erythritol 2,4-cyclodiphosphate. 2-Phospho-4-(cytidine 5'-diphospho)-2-C-methyl-D-erythritol <=> 2-C-Methyl-D-erythritol 2,4-cyclodiphosphate + CMP (R05637, EC 4.6.1.12). Catalysed by 2-C-methyl-D-erythritol 4-phosphate cytidylyltransferase / 2-C-methyl-D-erythritol 2,4-cyclodiphosphate synthase: K6301_07270.
6. 2-C-Methyl-D-erythritol 2,4-cyclodiphosphate <=> 1-Hydroxy-2-methyl-2-butenyl 4-diphosphate. 2-C-Methyl-D-erythritol 2,4-cyclodiphosphate + 2 Reduced ferredoxin <=> 1-Hydroxy-2-methyl-2-butenyl 4-diphosphate + H2O + 2 Oxidized ferredoxin (R08689, EC 1.17.7.1). Catalysed by (E)-4-hydroxy-3-methylbut-2-enyl-diphosphate synthase: ispG (K6301_14145). Alternatively: 1-Hydroxy-2-methyl-2-butenyl 4-diphosphate + H2O + Oxidized flavodoxin <=> 2-C-Methyl-D-erythritol 2,4-cyclodiphosphate + Reduced flavodoxin (R10859, EC 1.17.7.3). Catalysed by (E)-4-hydroxy-3-methylbut-2-enyl-diphosphate synthase: ispG.
7. 1-Hydroxy-2-methyl-2-butenyl 4-diphosphate <=> Isopentenyl diphosphate. 1-Hydroxy-2-methyl-2-butenyl 4-diphosphate + 2 Reduced ferredoxin + 2 H+ <=> Isopentenyl diphosphate + 2 Oxidized ferredoxin + H2O (R05884, EC 1.17.7.4). Catalysed by 4-hydroxy-3-methylbut-2-en-1-yl diphosphate reductase: ispH (K6301_02865).
8. Isopentenyl diphosphate <=> Dimethylallyl diphosphate. Reaction R01123.

[Reaction sequence 10 (genes listed for only part of it)]
1. L-Glutamyl-tRNA(Glu) <=> (S)-4-Amino-5-oxopentanoate. Reaction R04109.
2. (S)-4-Amino-5-oxopentanoate <=> 5-Aminolevulinate. Reaction R02272 (K6301_18510), as in step 3 of reaction sequence 8.
3. 5-Aminolevulinate <=> Porphobilinogen. Reaction R00036 (hemB), as in step 4 of reaction sequence 8.
4. Porphobilinogen <=> Hydroxymethylbilane. Reaction R00084 (hemC), as in step 5 of reaction sequence 8.
5. Hydroxymethylbilane <=> Uroporphyrinogen III. Reaction R03165.
6. Uroporphyrinogen III <=> Precorrin 2. 2 S-Adenosyl-L-methionine + Uroporphyrinogen III <=> 2 S-Adenosyl-L-homocysteine + Precorrin 2 (R03194, EC 2.1.1.107). Catalysed by uroporphyrin-III C-methyltransferase / precorrin-2 dehydrogenase / sirohydrochlorin ferrochelatase: cysG (K6301_07210); uroporphyrin-III C-methyltransferase: cobA (K6301_08555).
7. Precorrin 2 <=> Sirohydrochlorin. Precorrin 2 + NAD+ <=> Sirohydrochlorin + NADH + H+ (R03947, EC 1.3.1.76). Catalysed by uroporphyrin-III C-methyltransferase / precorrin-2 dehydrogenase / sirohydrochlorin ferrochelatase: cysG.
8. Sirohydrochlorin <=> Siroheme. Siroheme + 2 H+ <=> Fe2+ + Sirohydrochlorin (R02864, EC 4.99.1.4). Catalysed by uroporphyrin-III C-methyltransferase / precorrin-2 dehydrogenase / sirohydrochlorin ferrochelatase: cysG.

[Reaction sequence 11 (genes listed for only part of it)]
1. L-Aspartate <=> 4-Phospho-L-aspartate. ATP + L-Aspartate <=> ADP + 4-Phospho-L-aspartate (R00480, EC 2.7.2.4). Catalysed by aspartate kinase: K6301_12995.
2. 4-Phospho-L-aspartate <=> L-Aspartate 4-semialdehyde. Reaction R02291.
3. L-Aspartate 4-semialdehyde <=> (2S,4S)-4-Hydroxy-2,3,4,5-tetrahydrodipicolinate. Reaction R10147.
4. (2S,4S)-4-Hydroxy-2,3,4,5-tetrahydrodipicolinate <=> 2,3,4,5-Tetrahydrodipicolinate. 2,3,4,5-Tetrahydrodipicolinate + NAD+ + H2O <=> (2S,4S)-4-Hydroxy-2,3,4,5-tetrahydrodipicolinate + NADH + H+ (R04198, EC 1.17.1.8). Catalysed by 4-hydroxy-tetrahydrodipicolinate reductase: dapB (K6301_15455). Alternatively: 2,3,4,5-Tetrahydrodipicolinate + NADP+ + H2O <=> (2S,4S)-4-Hydroxy-2,3,4,5-tetrahydrodipicolinate + NADPH + H+ (R04199, EC 1.17.1.8). Catalysed by 4-hydroxy-tetrahydrodipicolinate reductase: dapB.
5. 2,3,4,5-Tetrahydrodipicolinate <=> LL-2,6-Diaminoheptanedioate. Reaction R07613.
6. LL-2,6-Diaminoheptanedioate <=> meso-2,6-Diaminoheptanedioate (R02735, EC 5.1.1.7). Catalysed by diaminopimelate epimerase: dapF (K6301_13885).
7. meso-2,6-Diaminoheptanedioate <=> L-Lysine. meso-2,6-Diaminoheptanedioate <=> L-Lysine + CO2 (R00451, EC 4.1.1.20). Catalysed by diaminopimelate decarboxylase: lysA (K6301_13315).

[Reaction sequence 12 (genes listed for only part of it)]
1. Chorismate <=> 4-Hydroxybenzoate. Reaction R01302.
2. 4-Hydroxybenzoate + all-trans-Polyprenyl diphosphate <=> 4-Hydroxy-3-polyprenylbenzoate. all-trans-Polyprenyl diphosphate + 4-Hydroxybenzoate <=> 4-Hydroxy-3-polyprenylbenzoate + Diphosphate (R05000, EC 2.5.1.39). Catalysed by 4-hydroxybenzoate polyprenyltransferase: ubiA (K6301_12325).
3. 4-Hydroxy-3-polyprenylbenzoate <=> 2-Polyprenylphenol. Reaction R04985.
4. 2-Polyprenylphenol <=> 2-Polyprenyl-6-hydroxyphenol. Reaction R08768.
5. 2-Polyprenyl-6-hydroxyphenol <=> 2-Polyprenyl-6-methoxyphenol. 2-Polyprenyl-6-hydroxyphenol + S-Adenosyl-L-methionine <=> 2-Polyprenyl-6-methoxyphenol + S-Adenosyl-L-homocysteine (R08769, EC 2.1.1.222). Catalysed by 2-polyprenyl-6-hydroxyphenyl methylase / 3-demethylubiquinone-9 3-methyltransferase: ubiG (K6301_13540).
6. 2-Polyprenyl-6-methoxyphenol <=> 2-Methoxy-6-all-trans-polyprenyl-1,4-benzoquinol. 2-Polyprenyl-6-methoxyphenol + Oxygen <=> 2-Methoxy-6-all-trans-polyprenyl-1,4-benzoquinol + H2O (R12658, EC 1.14.13.-). Catalysed by 2-octaprenyl-6-methoxyphenol hydroxylase: K6301_06960.
7. 2-Methoxy-6-all-trans-polyprenyl-1,4-benzoquinol <=> 5-Methoxy-2-methyl-3-(all-trans-polyprenyl)benzene-1,4-diol. S-Adenosyl-L-methionine + 2-Methoxy-6-all-trans-polyprenyl-1,4-benzoquinol <=> S-Adenosyl-L-homocysteine + 5-Methoxy-2-methyl-3-(all-trans-polyprenyl)benzene-1,4-diol (R09737, EC 2.1.1.201). Catalysed by demethylmenaquinone methyltransferase / 2-methoxy-6-polyprenyl-1,4-benzoquinol methylase: ubiE (K6301_16195).
8. 5-Methoxy-2-methyl-3-(all-trans-polyprenyl)benzene-1,4-diol <=> 3-Demethylubiquinol. Reaction R12067.
9. 3-Demethylubiquinol <=> Ubiquinol. S-Adenosyl-L-methionine + 3-Demethylubiquinol <=> S-Adenosyl-L-homocysteine + Ubiquinol (R12657, EC 2.1.1.64). Catalysed by 2-polyprenyl-6-hydroxyphenyl methylase / 3-demethylubiquinone-9 3-methyltransferase: ubiG.

[Reaction sequence 13 (genes listed for only part of it)]
1. Ammonia <=> L-Glutamine. ATP + L-Glutamate + Ammonia <=> ADP + Orthophosphate + L-Glutamine (R00253, EC 6.3.1.2). Catalysed by glutamine synthetase: K6301_00325, K6301_01770, K6301_04180, glnA (K6301_06910), K6301_09475, K6301_14420, glnT (K6301_16505), K6301_17345, K6301_19930.
2. L-Glutamine <=> Carbamoyl phosphate. 2 ATP + L-Glutamine + HCO3- + H2O <=> 2 ADP + Orthophosphate + L-Glutamate + Carbamoyl phosphate (R00575, EC 6.3.5.5). Catalysed by carbamoyl-phosphate synthase large subunit: carB (K6301_09935); carbamoyl-phosphate synthase small subunit: carA (K6301_09895).
3. Carbamoyl phosphate <=> L-Citrulline. Carbamoyl phosphate + L-Ornithine <=> Orthophosphate + L-Citrulline (R01398, EC 2.1.3.3). Catalysed by ornithine carbamoyltransferase: argF (K6301_00760).
4. L-Citrulline <=> N-(L-Arginino)succinate. ATP + L-Citrulline + L-Aspartate <=> AMP + Diphosphate + N-(L-Arginino)succinate (R01954, EC 6.3.4.5). Catalysed by argininosuccinate synthase: K6301_13840.
5. N-(L-Arginino)succinate <=> L-Arginine. N-(L-Arginino)succinate <=> Fumarate + L-Arginine (R01086, EC 4.3.2.1). Catalysed by argininosuccinate lyase: argH (K6301_13325).
6. L-Arginine <=> CO2 + Ammonia. Reaction R13308.

[Reaction sequence 14 (genes listed for only part of it)]
1. L-Aspartate <=> 4-Phospho-L-aspartate. Reaction R00480 (K6301_12995), as in step 1 of reaction sequence 11.
2. 4-Phospho-L-aspartate <=> L-Aspartate 4-semialdehyde. Reaction R02291.
3. L-Aspartate 4-semialdehyde <=> L-Homoserine. Reaction R01773 or R01775.
4. L-Homoserine <=> O-Phospho-L-homoserine. ATP + L-Homoserine <=> ADP + O-Phospho-L-homoserine (R01771, EC 2.7.1.39). Catalysed by homoserine kinase type II: K6301_02870.
5. O-Phospho-L-homoserine <=> L-Threonine. O-Phospho-L-homoserine + H2O <=> L-Threonine + Orthophosphate (R01466, EC 4.2.3.1). Catalysed by threonine synthase: thrC (K6301_02940).

[Reaction sequence 15 (genes listed for only part of it)]
1. Dimethylallyl diphosphate + Isopentenyl diphosphate <=> Geranyl diphosphate. Dimethylallyl diphosphate + Isopentenyl diphosphate <=> Diphosphate + Geranyl diphosphate (R01658, EC 2.5.1.1). Catalysed by farnesyl diphosphate synthase: K6301_14160.
2. Geranyl diphosphate + Isopentenyl diphosphate <=> trans,trans-Farnesyl diphosphate. Geranyl diphosphate + Isopentenyl diphosphate <=> Diphosphate + trans,trans-Farnesyl diphosphate (R02003, EC 2.5.1.10). Catalysed by farnesyl diphosphate synthase: K6301_14160.
3. trans,trans-Farnesyl diphosphate + Isopentenyl diphosphate <=> Geranylgeranyl diphosphate. Reaction R02061.

[Further reactions]
* Geranylgeranyl diphosphate <=> Prephytoene diphosphate. 2 Geranylgeranyl diphosphate <=> Diphosphate + Prephytoene diphosphate (R02065, EC 2.5.1.32). Catalysed by 15-cis-phytoene synthase: K6301_06320.
* Prephytoene diphosphate <=> 15-cis-Phytoene. Prephytoene diphosphate <=> Diphosphate + 15-cis-Phytoene (R04218, EC 2.5.1.32). Catalysed by 15-cis-phytoene synthase: K6301_06320.
* Acetyl-CoA <=> Acetoacetyl-CoA. 2 Acetyl-CoA <=> CoA + Acetoacetyl-CoA (R00238, EC 2.3.1.9). Catalysed by acetyl-CoA C-acetyltransferase: K6301_00900, K6301_02730, K6301_14190, K6301_22965.
* Glycolate + Oxygen <=> Glyoxylate + Hydrogen peroxide (R00475, EC 1.1.3.15). Catalysed by glycolate dehydrogenase iron-sulfur subunit: glcF (K6301_02285).
* Hydrogen peroxide <=> Oxygen. 2 Hydrogen peroxide <=> Oxygen + 2 H2O (R00009, EC 1.11.1.6). Catalysed by catalase: catE (K6301_19125).
* Glycine <=> L-Serine. 5,10-Methylenetetrahydrofolate + Glycine + H2O <=> Tetrahydrofolate + L-Serine (R00945, EC 2.1.2.1). Catalysed by glycine hydroxymethyltransferase: K6301_05000.
* Glycine <=> Ammonia. Glycine + Tetrahydrofolate + NAD+ <=> 5,10-Methylenetetrahydrofolate + Ammonia + CO2 + NADH + H+ (R01221, EC 1.4.1.27). Catalysed by glycine cleavage system P protein (glycine dehydrogenase): gcvP (K6301_07585); dihydrolipoyl dehydrogenase: lpdA (K6301_07295), lpdA (K6301_13605), lpdA (K6301_17640); glycine cleavage system T protein (aminomethyltransferase): gcvT (K6301_07575); glycine cleavage system H protein: gcvH (K6301_07580).
* 2,5-Diamino-6-(5-phospho-D-ribosylamino)pyrimidin-4(3H)-one <=> 5-Amino-6-(5'-phosphoribosylamino)uracil. 2,5-Diamino-6-(5-phospho-D-ribosylamino)pyrimidin-4(3H)-one + H2O <=> 5-Amino-6-(5'-phosphoribosylamino)uracil + Ammonia (R03459, EC 3.5.4.26). Catalysed by diaminohydroxyphosphoribosylaminopyrimidine deaminase / 5-amino-6-(5-phosphoribosylamino)uracil reductase: ribD (K6301_05010).
* 5-Amino-6-(5'-phosphoribosylamino)uracil <=> 5-Amino-6-(5'-phospho-D-ribitylamino)uracil. 5-Amino-6-(5'-phospho-D-ribitylamino)uracil + NADP+ <=> 5-Amino-6-(5'-phosphoribosylamino)uracil + NADPH + H+ (R03458, EC 1.1.1.193). Catalysed by diaminohydroxyphosphoribosylaminopyrimidine deaminase / 5-amino-6-(5-phosphoribosylamino)uracil reductase: ribD.
* D-Ribulose 5-phosphate <=> L-3,4-Dihydroxybutan-2-one 4-phosphate. D-Ribulose 5-phosphate <=> L-3,4-Dihydroxybutan-2-one 4-phosphate + Formate (R07281, EC 4.1.99.12). Catalysed by 3,4-dihydroxy 2-butanone 4-phosphate synthase: ribB (K6301_18435).
* Riboflavin <=> FMN. ATP + Riboflavin <=> ADP + FMN (R00549, EC 2.7.1.26). Catalysed by riboflavin kinase / FMN adenylyltransferase: K6301_02375.
* FMN <=> FAD. ATP + FMN <=> Diphosphate + FAD (R00161, EC 2.7.7.2). Catalysed by riboflavin kinase / FMN adenylyltransferase: K6301_02375.
* Demethylmenaquinol <=> Menaquinol. Demethylmenaquinol + S-Adenosyl-L-methionine <=> Menaquinol + S-Adenosyl-L-homocysteine (R09736, EC 2.1.1.163). Catalysed by demethylmenaquinone methyltransferase / 2-methoxy-6-polyprenyl-1,4-benzoquinol methylase: ubiE.
* D-Mannose 6-phosphate <=> D-Mannose 1-phosphate (R01818, EC 5.4.2.8). Catalysed by phosphomannomutase: K6301_15745.
* D-Mannose 1-phosphate <=> GDP-mannose. GTP + D-Mannose 1-phosphate <=> Diphosphate + GDP-mannose (R00885, EC 2.7.7.13). Catalysed by mannose-1-phosphate guanylyltransferase: K6301_13545.
* Glycine <=> 5-Aminolevulinate. Succinyl-CoA + Glycine <=> 5-Aminolevulinate + CoA + CO2 (R00830, EC 2.3.1.37). Catalysed by 5-aminolevulinate synthase: hemA (K6301_13120).
* Indoleglycerol phosphate <=> Indole. Indoleglycerol phosphate <=> Indole + D-Glyceraldehyde 3-phosphate (R02340, EC 4.2.1.20). Catalysed by tryptophan synthase alpha chain: trpA; tryptophan synthase beta chain: trpB.
* L-Methionine <=> S-Adenosyl-L-methionine. Orthophosphate + Diphosphate + S-Adenosyl-L-methionine <=> ATP + L-Methionine + H2O (R00177, EC 2.5.1.6). Catalysed by S-adenosylmethionine synthetase: metK (K6301_00205).
* L-Serine <=> O-Acetyl-L-serine. L-Serine + Acetyl-CoA <=> O-Acetyl-L-serine + CoA (R00586, EC 2.3.1.30). Catalysed by serine O-acetyltransferase: cysE (K6301_06415).
* 3-Methyl-2-oxobutanoic acid <=> 2-Dehydropantoate. 5,10-Methylenetetrahydrofolate + 3-Methyl-2-oxobutanoic acid + H2O <=> Tetrahydrofolate + 2-Dehydropantoate (R01226, EC 2.1.2.11). Catalysed by 3-methyl-2-oxobutanoate hydroxymethyltransferase: panB (K6301_09175).
* (R)-Pantoate + beta-Alanine <=> Pantothenate. ATP + (R)-Pantoate + beta-Alanine <=> AMP + Diphosphate + Pantothenate (R02473, EC 6.3.2.1). Catalysed by pantoate--beta-alanine ligase: panC (K6301_09180).
* dTDP-4-oxo-6-deoxy-D-glucose <=> dTDP-4-dehydro-beta-L-rhamnose (R06514, EC 5.1.3.13). Catalysed by dTDP-4-dehydrorhamnose 3,5-epimerase: rfbC (K6301_18495).
* Phenylpyruvate <=> L-Phenylalanine. L-Phenylalanine + 2-Oxoglutarate <=> Phenylpyruvate + L-Glutamate (R00694, EC 2.6.1.1, 2.6.1.57). Catalysed by aspartate aminotransferase: K6301_10015, K6301_14390, K6301_23795; aromatic-amino-acid transaminase: K6301_15950.
* Prephenate <=> L-Arogenate. Oxaloacetate + L-Arogenate <=> L-Aspartate + Prephenate (R01731, EC 2.6.1.57). Catalysed by aromatic-amino-acid transaminase: K6301_15950.
* trans,trans-Farnesyl diphosphate <=> di-trans,poly-cis-Undecaprenyl diphosphate. trans,trans-Farnesyl diphosphate + 8 Isopentenyl diphosphate <=> di-trans,poly-cis-Undecaprenyl diphosphate + 8 Diphosphate (R06447, EC 2.5.1.31). Catalysed by undecaprenyl diphosphate synthase: K6301_06495.

Name of this pathway: Biosynthesis of secondary metabolites - Shinella oryzae
KEGG pathway soj01110
Class: Pathway map
